Eubacterium_rectale_M104_1_kbase_refined (hzauzqy/Exogenous-Nutrients): genome-scale metabolic model of an organism or community that the file does not name
File Eubacterium_rectale_M104_1_kbase_refined.xml in the GitHub repository hzauzqy/Exogenous-Nutrients.

The model has 1071 reactions, 975 metabolites and 650 genes. Metabolites by compartment: cytosol 848, extracellular space 127.

Subsystems (reactions, genes):
- Exchange/demand reaction: 138, 108
- Glycerophospholipid metabolism: 135, 20
- Transport, extracellular: 129, 97
- Cell wall biosynthesis: 58, 28
- Fatty acid synthesis: 55, 9
- Nucleotide interconversion: 35, 35
- Glycolysis/gluconeogenesis: 32, 28
- Vitamin B12 metabolism: 28, 19
- Starch and sucrose metabolism: 21, 8
- Valine, leucine, and isoleucine metabolism: 18, 18
- Pyruvate metabolism: 18, 23
- Peptide metabolism: 18, 2
- Pyrimidine synthesis: 18, 11
- Ubiquinone and other terpenoid-quinone biosynthesis: 16, 0
- Methionine and cysteine metabolism: 16, 19
- NAD metabolism: 16, 14
- Arginine and proline metabolism: 15, 16
- Glycine, serine, alanine, and threonine metabolism: 15, 16
- Terpenoid backbone biosynthesis: 15, 8
- Pentose phosphate pathway: 15, 17
- Citric acid cycle: 14, 9
- Phenylalanine metabolism: 14, 15
- Aminosugar metabolism: 13, 14
- Purine synthesis: 12, 11
- Folate metabolism: 11, 9
- CoA synthesis: 10, 6
- Histidine metabolism: 10, 10
- Lysine metabolism: 9, 10
- Tryptophan metabolism: 9, 8
- Fatty acid oxidation: 9, 8
- Vitamin B2 metabolism: 9, 8
- Vitamin B6 metabolism: 8, 6
- Purine catabolism: 8, 6
- Alanine and aspartate metabolism: 8, 9
- Glutamate metabolism: 7, 12
- Thiamine metabolism: 7, 5
- Reactions with no subsystem: 7, 21
- Pentose and glucuronate interconversions: 7, 5
- Urea cycle: 6, 9
- Pyrimidine catabolism: 6, 6
- Heme synthesis: 6, 2
- Plant polysaccharide degradation: 6, 3
- Butanoate metabolism: 5, 1
- Galactose metabolism: 5, 10
- Tyrosine metabolism: 4, 6
- Propanoate metabolism: 4, 4
- Nucleotide salvage pathway: 4, 3
- Glutathione metabolism: 4, 2
- Fructose and mannose metabolism: 4, 6
- Unassigned: 4, 4
- Sulfur metabolism: 3, 6
- Biotin metabolism: 3, 1
- Cholesterol metabolism: 3, 2
- Lipopolysaccharide biosynthesis: 3, 3
- Glyoxylate and dicarboxylate metabolism: 3, 7
- Nucleotide sugar metabolism: 2, 2
- tRNA Charging: 2, 0
- Histone phosphorylation: 2, 2
- Beta-alanine metabolism: 1, 1
- Benzoate degradation: 1, 1
- Nitrogen metabolism: 1, 1
- Biosynthesis of siderophore group nonribosomal peptides: 1, 1
- Oxidative phosphorylation: 1, 1
- Selenoamino acid metabolism: 1, 1
- ROS detoxification: 1, 1
- CoA catabolism: 1, 1
- G: 1, 0